Glycerophospholipid metabolism in Cupriavidus necator H16
Subsystem of iCN1361 (SBRCNottingham/CnecatorGSM), a genome-scale metabolic model of Cupriavidus necator H16. It holds 52 reactions and 12 genes.
The model file names no subsystems; reactions are grouped by the subsystem or pathway that their identifiers have in BiGG, VMH, KEGG or MetaCyc, so a group may be only a fragment of its pathway.

1. RXN-14073 (R_RXN_14073), EC 3.1.4.46
   glycerophosphoglycerol + H2O → glycerol + sn-glycerol 3-phosphate + H+  (cytosol)
   Genes: gdpD or ugpQ
   Rhea 29910

2. GLYCEROL-KIN-RXN (R_GLYCEROL_KIN_RXN), EC 2.7.1.30
   ATP + glycerol → ADP + sn-glycerol 3-phosphate + H+  (cytosol)
   Genes: h16_A2507 or h16_B1199
   Rhea 21647; KEGG R00847

3. PHOSPHAGLYPSYN-RXN_C12 (R_PHOSPHAGLYPSYN_RXN_C12), EC 2.7.8.5
   CDPDIACYLGLYCEROL_C12 + sn-glycerol 3-phosphate → CMP + L_1_PHOSPHATIDYL_GLYCEROL_P_C12 + H+  (cytosol)
   Genes: h16_A2546
   KEGG R01801

4. PGPPHOSPHA-RXN_C12 (R_PGPPHOSPHA_RXN_C12), EC 3.1.3.27
   L_1_PHOSPHATIDYL_GLYCEROL_P_C12 + H2O → PG_C12 + phosphate  (cytosol)
   Genes: pgpA
   KEGG R02029

5. CARDIOLIPSYN-RXN_C12 (R_CARDIOLIPSYN_RXN_C12), EC 2.7.8.41
   2 PG_C12 → CLPN_C12 + glycerol  (cytosol)
   Genes: h16_B1255 or h16_B2471
   KEGG R07390

6. CDPDIGLYSYN-RXN_C12 (R_CDPDIGLYSYN_RXN_C12), EC 2.7.7.41
   CTP + L_PHOSPHATIDATE_C12 + H+ → CDPDIACYLGLYCEROL_C12 + diphosphate  (cytosol)
   Genes: h16_A2050 or h16_A2088
   KEGG R01799

7. CDPDIGLYSYN-RXN_C14 (R_CDPDIGLYSYN_RXN_C14), EC 2.7.7.41
   CTP + L_PHOSPHATIDATE_C14 + H+ → CDPDIACYLGLYCEROL_C14 + diphosphate  (cytosol)
   Genes: h16_A2050 or h16_A2088
   KEGG R01799

8. PHOSPHAGLYPSYN-RXN_C14 (R_PHOSPHAGLYPSYN_RXN_C14), EC 2.7.8.5
   CDPDIACYLGLYCEROL_C14 + sn-glycerol 3-phosphate → CMP + L_1_PHOSPHATIDYL_GLYCEROL_P_C14 + H+  (cytosol)
   Genes: h16_A2546
   KEGG R01801

9. PGPPHOSPHA-RXN_C14 (R_PGPPHOSPHA_RXN_C14), EC 3.1.3.27
   L_1_PHOSPHATIDYL_GLYCEROL_P_C14 + H2O → PG_C14 + phosphate  (cytosol)
   Genes: pgpA
   KEGG R02029

10. CARDIOLIPSYN-RXN_C14 (R_CARDIOLIPSYN_RXN_C14), EC 2.7.8.41
   2 PG_C14 → CLPN_C14 + glycerol  (cytosol)
   Genes: h16_B1255 or h16_B2471
   KEGG R07390

11. CDPDIGLYSYN-RXN_C15 (R_CDPDIGLYSYN_RXN_C15), EC 2.7.7.41
   CTP + L_PHOSPHATIDATE_C15 + H+ → CDPDIACYLGLYCEROL_C15 + diphosphate  (cytosol)
   Genes: h16_A2050 or h16_A2088
   KEGG R01799

12. PHOSPHAGLYPSYN-RXN_C15 (R_PHOSPHAGLYPSYN_RXN_C15), EC 2.7.8.5
   CDPDIACYLGLYCEROL_C15 + sn-glycerol 3-phosphate → CMP + L_1_PHOSPHATIDYL_GLYCEROL_P_C15 + H+  (cytosol)
   Genes: h16_A2546
   KEGG R01801

13. PGPPHOSPHA-RXN_C15 (R_PGPPHOSPHA_RXN_C15), EC 3.1.3.27
   L_1_PHOSPHATIDYL_GLYCEROL_P_C15 + H2O → PG_C15 + phosphate  (cytosol)
   Genes: pgpA
   KEGG R02029

14. CARDIOLIPSYN-RXN_C15 (R_CARDIOLIPSYN_RXN_C15), EC 2.7.8.41
   2 PG_C15 → CLPN_C15 + glycerol  (cytosol)
   Genes: h16_B1255 or h16_B2471
   KEGG R07390

15. CDPDIGLYSYN-RXN_C16 (R_CDPDIGLYSYN_RXN_C16), EC 2.7.7.41
   CTP + L_PHOSPHATIDATE_C16 + H+ → CDPDIACYLGLYCEROL_C16 + diphosphate  (cytosol)
   Genes: h16_A2050 or h16_A2088
   KEGG R01799

16. PHOSPHAGLYPSYN-RXN_C16 (R_PHOSPHAGLYPSYN_RXN_C16), EC 2.7.8.5
   CDPDIACYLGLYCEROL_C16 + sn-glycerol 3-phosphate → CMP + L_1_PHOSPHATIDYL_GLYCEROL_P_C16 + H+  (cytosol)
   Genes: h16_A2546
   KEGG R01801

17. PGPPHOSPHA-RXN_C16 (R_PGPPHOSPHA_RXN_C16), EC 3.1.3.27
   L_1_PHOSPHATIDYL_GLYCEROL_P_C16 + H2O → PG_C16 + phosphate  (cytosol)
   Genes: pgpA
   KEGG R02029

18. CARDIOLIPSYN-RXN_C16 (R_CARDIOLIPSYN_RXN_C16), EC 2.7.8.41
   2 PG_C16 → CLPN_C16 + glycerol  (cytosol)
   Genes: h16_B1255 or h16_B2471
   KEGG R07390

19. RXN0-7012_C16 (R_RXN0_7012_C16), EC 2.7.8.41
   PE_C16 + PG_C16 → CLPN_C16 + ethanolamine  (cytosol)
   KEGG R02030

20. CDPDIGLYSYN-RXN_C161 (R_CDPDIGLYSYN_RXN_C161), EC 2.7.7.41
   CTP + L_PHOSPHATIDATE_C16_1 + H+ → CDPDIACYLGLYCEROL_C16_1 + diphosphate  (cytosol)
   Genes: h16_A2050 or h16_A2088
   KEGG R01799

21. PHOSPHAGLYPSYN-RXN_C161 (R_PHOSPHAGLYPSYN_RXN_C161), EC 2.7.8.5
   CDPDIACYLGLYCEROL_C16_1 + sn-glycerol 3-phosphate → CMP + L_1_PHOSPHATIDYL_GLYCEROL_P_C16_1 + H+  (cytosol)
   Genes: h16_A2546
   KEGG R01801

22. PGPPHOSPHA-RXN_C161 (R_PGPPHOSPHA_RXN_C161), EC 3.1.3.27
   L_1_PHOSPHATIDYL_GLYCEROL_P_C16_1 + H2O → PG_C16_1 + phosphate  (cytosol)
   Genes: pgpA
   KEGG R02029

23. CARDIOLIPSYN-RXN_C161 (R_CARDIOLIPSYN_RXN_C161), EC 2.7.8.41
   2 PG_C16_1 → CLPN_C16_1 + glycerol  (cytosol)
   Genes: h16_B1255 or h16_B2471
   KEGG R07390

24. CDPDIGLYSYN-RXN_C17 (R_CDPDIGLYSYN_RXN_C17), EC 2.7.7.41
   CTP + L_PHOSPHATIDATE_C17 + H+ → CDPDIACYLGLYCEROL_C17 + diphosphate  (cytosol)
   Genes: h16_A2050 or h16_A2088
   KEGG R01799

25. PHOSPHAGLYPSYN-RXN_C17 (R_PHOSPHAGLYPSYN_RXN_C17), EC 2.7.8.5
   CDPDIACYLGLYCEROL_C17 + sn-glycerol 3-phosphate → CMP + L_1_PHOSPHATIDYL_GLYCEROL_P_C17 + H+  (cytosol)
   Genes: h16_A2546
   KEGG R01801

26. PGPPHOSPHA-RXN_C17 (R_PGPPHOSPHA_RXN_C17), EC 3.1.3.27
   L_1_PHOSPHATIDYL_GLYCEROL_P_C17 + H2O → PG_C17 + phosphate  (cytosol)
   Genes: pgpA
   KEGG R02029

27. CARDIOLIPSYN-RXN_C17 (R_CARDIOLIPSYN_RXN_C17), EC 2.7.8.41
   2 PG_C17 → CLPN_C17 + glycerol  (cytosol)
   Genes: h16_B1255 or h16_B2471
   KEGG R07390

28. CDPDIGLYSYN-RXN_C171 (R_CDPDIGLYSYN_RXN_C171), EC 2.7.7.41
   CTP + L_PHOSPHATIDATE_C17_1 + H+ → CDPDIACYLGLYCEROL_C17_1 + diphosphate  (cytosol)
   Genes: h16_A2050 or h16_A2088
   KEGG R01799

29. PHOSPHAGLYPSYN-RXN_C171 (R_PHOSPHAGLYPSYN_RXN_C171), EC 2.7.8.5
   CDPDIACYLGLYCEROL_C17_1 + sn-glycerol 3-phosphate → CMP + L_1_PHOSPHATIDYL_GLYCEROL_P_C17_1 + H+  (cytosol)
   Genes: h16_A2546
   KEGG R01801

30. PGPPHOSPHA-RXN_C171 (R_PGPPHOSPHA_RXN_C171), EC 3.1.3.27
   L_1_PHOSPHATIDYL_GLYCEROL_P_C17_1 + H2O → PG_C17_1 + phosphate  (cytosol)
   Genes: pgpA
   KEGG R02029

31. CARDIOLIPSYN-RXN_C171 (R_CARDIOLIPSYN_RXN_C171), EC 2.7.8.41
   2 PG_C17_1 → CLPN_C17_1 + glycerol  (cytosol)
   Genes: h16_B1255 or h16_B2471
   KEGG R07390

32. CDPDIGLYSYN-RXN_C18 (R_CDPDIGLYSYN_RXN_C18), EC 2.7.7.41
   CTP + L_PHOSPHATIDATE_C18 + H+ → CDPDIACYLGLYCEROL_C18 + diphosphate  (cytosol)
   Genes: h16_A2050 or h16_A2088
   KEGG R01799

33. PHOSPHAGLYPSYN-RXN_C18 (R_PHOSPHAGLYPSYN_RXN_C18), EC 2.7.8.5
   CDPDIACYLGLYCEROL_C18 + sn-glycerol 3-phosphate → CMP + L_1_PHOSPHATIDYL_GLYCEROL_P_C18 + H+  (cytosol)
   Genes: h16_A2546
   KEGG R01801

34. PGPPHOSPHA-RXN_C18 (R_PGPPHOSPHA_RXN_C18), EC 3.1.3.27
   L_1_PHOSPHATIDYL_GLYCEROL_P_C18 + H2O → PG_C18 + phosphate  (cytosol)
   Genes: pgpA
   KEGG R02029

35. CARDIOLIPSYN-RXN_C18 (R_CARDIOLIPSYN_RXN_C18), EC 2.7.8.41
   2 PG_C18 → CLPN_C18 + glycerol  (cytosol)
   Genes: h16_B1255 or h16_B2471
   KEGG R07390

36. CDPDIGLYSYN-RXN_C181 (R_CDPDIGLYSYN_RXN_C181), EC 2.7.7.41
   CTP + L_PHOSPHATIDATE_C18_1 + H+ → CDPDIACYLGLYCEROL_C18_1 + diphosphate  (cytosol)
   Genes: h16_A2050 or h16_A2088
   KEGG R01799

37. PHOSPHAGLYPSYN-RXN_C181 (R_PHOSPHAGLYPSYN_RXN_C181), EC 2.7.8.5
   CDPDIACYLGLYCEROL_C18_1 + sn-glycerol 3-phosphate → CMP + L_1_PHOSPHATIDYL_GLYCEROL_P_C18_1 + H+  (cytosol)
   Genes: h16_A2546
   KEGG R01801

38. PGPPHOSPHA-RXN_C181 (R_PGPPHOSPHA_RXN_C181), EC 3.1.3.27
   L_1_PHOSPHATIDYL_GLYCEROL_P_C18_1 + H2O → PG_C18_1 + phosphate  (cytosol)
   Genes: pgpA
   KEGG R02029

39. CARDIOLIPSYN-RXN_C181 (R_CARDIOLIPSYN_RXN_C181), EC 2.7.8.41
   2 PG_C18_1 → CLPN_C18_1 + glycerol  (cytosol)
   Genes: h16_B1255 or h16_B2471
   KEGG R07390

40. GLYC3PDEHYDROGBIOSYN-RXN-(NAD) (R_GLYC3PDEHYDROGBIOSYN_RXN_NAD), EC 1.1.1.94
   glycerone phosphate + NADH + H+ → sn-glycerol 3-phosphate + NAD+  (cytosol)
   Genes: gpsA
   KEGG R00844

41. GLYC3PDEHYDROGBIOSYN-RXN-(NADP) (R_GLYC3PDEHYDROGBIOSYN_RXN_NADP), EC 1.1.1.94
   glycerone phosphate + NADPH + H+ → sn-glycerol 3-phosphate + NADP+  (cytosol)
   Genes: gpsA
   KEGG R00844

42. PHOSPHASERDECARB-RXN_C12 (R_PHOSPHASERDECARB_RXN_C12), EC 4.1.1.65
   L_1_PHOSPHATIDYL_SERINE_C12 + H+ → CO2 + PE_C12  (cytosol)
   Genes: psd
   KEGG R02055

43. PHOSPHASERDECARB-RXN_C14 (R_PHOSPHASERDECARB_RXN_C14), EC 4.1.1.65
   L_1_PHOSPHATIDYL_SERINE_C14 + H+ → CO2 + PE_C14  (cytosol)
   Genes: psd
   KEGG R02055

44. PHOSPHASERDECARB-RXN_C15 (R_PHOSPHASERDECARB_RXN_C15), EC 4.1.1.65
   L_1_PHOSPHATIDYL_SERINE_C15 + H+ → CO2 + PE_C15  (cytosol)
   Genes: psd
   KEGG R02055

45. PHOSPHASERDECARB-RXN_C16 (R_PHOSPHASERDECARB_RXN_C16), EC 4.1.1.65
   L_1_PHOSPHATIDYL_SERINE_C16 + H+ → CO2 + PE_C16  (cytosol)
   Genes: psd
   KEGG R02055

46. PHOSPHASERDECARB-RXN_C161 (R_PHOSPHASERDECARB_RXN_C161), EC 4.1.1.65
   L_1_PHOSPHATIDYL_SERINE_C16_1 + H+ → CO2 + PE_C16_1  (cytosol)
   Genes: psd
   KEGG R02055

47. PHOSPHASERDECARB-RXN_C17 (R_PHOSPHASERDECARB_RXN_C17), EC 4.1.1.65
   L_1_PHOSPHATIDYL_SERINE_C17 + H+ → CO2 + PE_C17  (cytosol)
   Genes: psd
   KEGG R02055

48. PHOSPHASERDECARB-RXN_C171 (R_PHOSPHASERDECARB_RXN_C171), EC 4.1.1.65
   L_1_PHOSPHATIDYL_SERINE_C17_1 + H+ → CO2 + PE_C17_1  (cytosol)
   Genes: psd
   KEGG R02055

49. PHOSPHASERDECARB-RXN_C18 (R_PHOSPHASERDECARB_RXN_C18), EC 4.1.1.65
   L_1_PHOSPHATIDYL_SERINE_C18 + H+ → CO2 + PE_C18  (cytosol)
   Genes: psd
   KEGG R02055

50. PHOSPHASERDECARB-RXN_C181 (R_PHOSPHASERDECARB_RXN_C181), EC 4.1.1.65
   L_1_PHOSPHATIDYL_SERINE_C18_1 + H+ → CO2 + PE_C18_1  (cytosol)
   Genes: psd
   KEGG R02055

51. RXN-14136 (R_RXN_14136), EC 3.1.4.46
   glycerophosphoserine + H2O → sn-glycerol 3-phosphate + H+ + L-serine  (cytosol)
   Genes: gdpD or ugpQ
   Rhea 29878

52. RXN-14160 (R_RXN_14160), EC 3.1.4.46
   sn-glycero-3-phosphoethanolamine + H2O → ethanolamine + sn-glycerol 3-phosphate + H+  (cytosol)
   Genes: ugpQ or gdpD
   Rhea 29320; KEGG R01470